1D-myo-inositol hexakisphosphate biosynthesis III (Spirodela polyrrhiza) in an organism or community that the file does not name
Subsystem of Model Exported from COBRA Toolbox (FLAGlab/MetaPeNTACore), a genome-scale metabolic model of an organism or community that the file does not name. It holds 4 reactions and 1 gene.
The model file names no subsystems; reactions are grouped by the subsystem or pathway that their identifiers have in BiGG, VMH, KEGG or MetaCyc, so a group may be only a fragment of its pathway.

1. ATP:myo-inositol 1-phosphotransferase, EC 2.7.1.64
   ATP + myo-inositol → H+ + ADP + 1D-myo-inositol 3-monophosphate  (cytosol)
   Genes: G_PHVUL.008G261400 [PHVUL.008G261400]

2. RXN-7202
   ATP + 1D-myo-inositol 3-monophosphate → H+ + ADP + D-myo-inositol (3,4)-bisphosphate  (cytosol)

3. RXN-7203
   ATP + D-myo-inositol (3,4)-bisphosphate → H+ + ADP + D-myo-inositol (3,4,6)-trisphosphate  (cytosol)

4. RXN-7204
   ATP + D-myo-inositol (3,4,6)-trisphosphate → H+ + ADP + D-myo-inositol (3,4,5,6)-tetrakisphosphate  (cytosol)